# Vancomycin resistance - Cobetia sp. cqz5-12
KEGG pathway cobc01502
Organism: Cobetia sp. cqz5-12 (Prokaryotes > Bacteria > other Gammaproteobacteria > Cobetia)
Derived from the reference map by orthology, which does not show that the pathway is active here.
Only part of this genome's gene assignments is listed here.
Class: Human Diseases > Drug resistance: antimicrobial

Genes
* F8A90_03605: phospho-N-acetylmuramoyl-pentapeptide-transferase [K01000; EC 2.7.8.13]
* alr (F8A90_13175): (GenBank) alanine racemase [K01775; EC 5.1.1.1]
* F8A90_03630: D-alanine--D-alanine ligase [K01921; EC 6.3.2.4]
* murF (F8A90_03600): (GenBank) UDP-N-acetylmuramoyl-tripeptide--D-alanyl-D-alanine ligase [K01929; EC 6.3.2.10]
* murG (F8A90_03620): (GenBank) undecaprenyldiphospho-muramoylpentapeptide beta-N-acetylglucosaminyltransferase [K02563; EC 2.4.1.227]
* F8A90_07715: M15 family metallopeptidase [K08641; EC 3.4.13.22]
